A KEGG organism pathway
Organism: Clostridioides difficile 630 (Prokaryotes > Bacteria > Clostridia > Clostridioides) (part 4 of 6)
Genes are placed on KEGG's reference pathway by orthology. The organism may not use every step.

Reaction sequence 55
(3) alpha-D-Galactose 1-phosphate + UDP-glucose <=> UDP-alpha-D-galactose + D-Glucose 1-phosphate. UDP-glucose + alpha-D-Galactose 1-phosphate <=> D-Glucose 1-phosphate + UDP-alpha-D-galactose (R00955, EC 2.7.7.12). Catalysed by UDPglucose--hexose-1-phosphate uridylyltransferase: galT (CDIF630_01496).
(4) UDP-alpha-D-galactose <=> UDP-glucose. UDP-glucose <=> UDP-alpha-D-galactose (R00291, EC 5.1.3.2). Catalysed by UDP-glucose 4-epimerase: galE (CDIF630_02971).

Reaction sequence 56
(1) Starch <=> D-Glucose 1-phosphate. Starch + Orthophosphate <=> Amylose + D-Glucose 1-phosphate (R02111, EC 2.4.1.1). Catalysed by glycogen phosphorylase: glgP (CDIF630_01005).
(2) D-Glucose 1-phosphate <=> D-Glucose 6-phosphate (R08639, EC 5.4.2.2). Catalysed by phosphoglucomutase: pgcA1 (CDIF630_01746), pgcA2 (CDIF630_03043).

Reaction sequence 57 (genes listed for only part of it)
(1) D-Fructose 6-phosphate <=> D-Mannose 6-phosphate. D-Mannose 6-phosphate <=> D-Fructose 6-phosphate (R00772, EC 5.3.1.8). Catalysed by mannose-6-phosphate isomerase: pmi (CDIF630_02738).
(2) D-Mannose 6-phosphate <=> D-Mannose 1-phosphate. Reaction R01818. No gene is listed for this step.
(3) D-Mannose 1-phosphate <=> GDP-mannose. GTP + D-Mannose 1-phosphate <=> Diphosphate + GDP-mannose (R00885, EC 2.7.7.13). Catalysed by mannose-1-phosphate guanylyltransferase: manC (CDIF630_03042).

Further reactions
  Hexanoyl-CoA <=> trans-Hex-2-enoyl-CoA. Hexanoyl-CoA + FAD <=> trans-Hex-2-enoyl-CoA + FADH2 (R04751, EC 1.3.8.1). Catalysed by butyryl-CoA dehydrogenase: bcd (CDIF630_01194).
  3-Oxohexanoyl-CoA <=> Butanoyl-CoA + Acetyl-CoA. Acetyl-CoA + Butanoyl-CoA <=> CoA + 3-Oxohexanoyl-CoA (R01177, EC 2.3.1.9). Catalysed by acetyl-CoA C-acetyltransferase: thlA1, thlA2, CDIF630_03255.
  Butanoyl-CoA <=> Crotonoyl-CoA. Butanoyl-CoA + FAD <=> FADH2 + Crotonoyl-CoA (R01175, EC 1.3.8.1). Catalysed by butyryl-CoA dehydrogenase: bcd.
  Crotonoyl-CoA <=> (S)-3-Hydroxybutanoyl-CoA. (S)-3-Hydroxybutanoyl-CoA <=> Crotonoyl-CoA + H2O (R03026, EC 4.2.1.150). Catalysed by short-chain-enoyl-CoA hydratase: crt1 (CDIF630_00919), crt2 (CDIF630_01197).
  Propenoyl-CoA <=> Propanoyl-CoA. Propanoyl-CoA + NADP+ <=> Propenoyl-CoA + NADPH + H+ (R00919, EC 1.3.1.-). Catalysed by acrylyl-CoA reductase (NADPH): CDIF630_03110.
  Succinyl-CoA <=> Succinate semialdehyde. Succinyl-CoA + NADPH + H+ <=> Succinate semialdehyde + NADP+ + CoA (R09280, EC 1.2.1.76). Catalysed by succinate-semialdehyde dehydrogenase: sucD (CDIF630_02581).
  4-Hydroxybutyryl-CoA <=> Crotonoyl-CoA. 4-Hydroxybutyryl-CoA <=> Crotonoyl-CoA + H2O (R10782, EC 4.2.1.120). Catalysed by 4-hydroxybutyryl-CoA dehydratase / vinylacetyl-CoA-Delta-isomerase: abfD (CDIF630_02580).
  Acetaldehyde <=> Acetyl-CoA. Acetaldehyde + CoA + NAD+ <=> Acetyl-CoA + NADH + H+ (R00228, EC 1.2.1.10). Catalysed by acetaldehyde dehydrogenase (acetylating): eutE (CDIF630_02121); acetaldehyde dehydrogenase / alcohol dehydrogenase: adhE1 (CDIF630_00462), adhE2 (CDIF630_03250).
  2-Oxoglutarate + Acetyl-CoA <=> (R)-2-Hydroxybutane-1,2,4-tricarboxylate. Acetyl-CoA + H2O + 2-Oxoglutarate <=> (R)-2-Hydroxybutane-1,2,4-tricarboxylate + CoA (R00271, EC 2.3.3.14). Catalysed by homocitrate synthase NifV: CDIF630_00951.
  2-Oxoglutarate <=> L-Glutamate. L-Glutamate + NADP+ + H2O <=> 2-Oxoglutarate + Ammonia + NADPH + H+ (R00248, EC 1.4.1.13). Catalysed by glutamate synthase (NADPH) small chain: nfnB (CDIF630_01705).
  5'-Methylthioadenosine <=> 5-Methylthio-D-ribose. 5'-Methylthioadenosine + H2O <=> Adenine + 5-Methylthio-D-ribose (R01401, EC 3.2.2.9). Catalysed by adenosylhomocysteine nucleosidase: mtnN.
  5'-Methylthioadenosine <=> S-Methyl-5-thio-D-ribose 1-phosphate. 5'-Methylthioadenosine + Orthophosphate <=> Adenine + S-Methyl-5-thio-D-ribose 1-phosphate (R01402, EC 2.4.2.28). Catalysed by purine-nucleoside/S-methyl-5'-thioadenosine phosphorylase / adenosine deaminase: CDIF630_02893.
  4-Methylthio-2-oxobutanoic acid <=> L-Methionine. 4-Methylthio-2-oxobutanoic acid + L-Glutamate <=> L-Methionine + 2-Oxoglutarate (R07396, EC 2.6.1.57). Catalysed by aromatic-amino-acid transaminase: CDIF630_02622.
  L-Lysine <=> D-Lysine (R00460, EC 5.1.1.10). Catalysed by amino-acid racemase: racX (CDIF630_02249), CDIF630_02489.
  L-2-Aminoadipate <=> 2-Oxoadipate. L-2-Aminoadipate + 2-Oxoglutarate <=> 2-Oxoadipate + L-Glutamate (R01939, EC 2.6.1.39). Catalysed by 2-aminoadipate transaminase: CDIF630_02666, CDIF630_03993.
  Glycine <=> L-Serine. 5,10-Methylenetetrahydrofolate + Glycine + H2O <=> Tetrahydrofolate + L-Serine (R00945, EC 2.1.2.1). Catalysed by glycine hydroxymethyltransferase: glyA1 (CDIF630_02988), glyA2 (CDIF630_03101).
  D-Glycerate <=> 2-Phospho-D-glycerate. D-Glycerate + ATP <=> 2-Phospho-D-glycerate + ADP (R08572, EC 2.7.1.165). Catalysed by glycerate 2-kinase: garK (CDIF630_03367).
  alpha-D-Glucose 6-phosphate <=> beta-D-Glucose 6-phosphate (R02739, EC 5.3.1.9). Catalysed by glucose-6-phosphate isomerase: pgi.
  2-Phosphoglycolate <=> Glycolate. 2-Phosphoglycolate + H2O <=> Glycolate + Orthophosphate (R01334, EC 3.1.3.18). Catalysed by phosphoglycolate phosphatase: CDIF630_02826, CDIF630_03927.
  Glyoxylate + L-Glutamate <=> 2-Oxoglutarate + Glycine. Glycine + 2-Oxoglutarate <=> Glyoxylate + L-Glutamate (R00372, EC 2.6.1.-). Catalysed by 2-aminoadipate transaminase: CDIF630_02666, CDIF630_03993.
  Glyoxylate <=> Glycine. L-Alanine + Glyoxylate <=> Pyruvate + Glycine (R00369, EC 2.6.1.-). Catalysed by 2-aminoadipate transaminase: CDIF630_02666, CDIF630_03993.
  Uridine <=> alpha-D-Ribose 1-phosphate. Uridine + Orthophosphate <=> Uracil + alpha-D-Ribose 1-phosphate (R01876, EC 2.4.2.2). Catalysed by pyrimidine-nucleoside phosphorylase: pdp (CDIF630_01374); purine/pyrimidine-nucleoside phosphorylase: CDIF630_01841.
  D-Ribulose 1-phosphate <=> Glycerone phosphate. D-Ribulose 1-phosphate <=> Glycerone phosphate + Glycolaldehyde (R12696, EC 4.1.2.17). Catalysed by L-fuculose-phosphate aldolase: CDIF630_02512.
  N6-Acetyl-LL-2,6-diaminoheptanedioate <=> LL-2,6-Diaminoheptanedioate. N6-Acetyl-LL-2,6-diaminoheptanedioate + H2O <=> Acetate + LL-2,6-Diaminoheptanedioate (R02733, EC 3.5.1.47). Catalysed by N-acetyldiaminopimelate deacetylase: CDIF630_03516.
  UDP-glucose <=> UDP-glucuronate. UDP-glucose + H2O + 2 NAD+ <=> UDP-glucuronate + 2 NADH + 2 H+ (R00286, EC 1.1.1.22). Catalysed by UDPglucose 6-dehydrogenase: rkpK (CDIF630_03034).
  Xylitol <=> D-Xylulose. Xylitol + NAD+ <=> D-Xylulose + NADH + H+ (R01896, EC 1.1.1.14). Catalysed by L-iditol 2-dehydrogenase: xpdH2 (CDIF630_00619), CDIF630_02514, CDIF630_02561, xpdH1 (CDIF630_02562).
  D-Xylulose <=> D-Xylulose 5-phosphate. ATP + D-Xylulose <=> ADP + D-Xylulose 5-phosphate (R01639, EC 2.7.1.17). Catalysed by xylulokinase: xylB (CDIF630_03348).
  (3S)-3-Hydroxyadipyl-CoA <=> 3-Oxoadipyl-CoA. (3S)-3-Hydroxyadipyl-CoA + NAD+ <=> 3-Oxoadipyl-CoA + NADH + H+ (R06941, EC 1.1.1.157). Catalysed by 3-hydroxybutyryl-CoA dehydrogenase: hbd (CDIF630_01198).
  (Z)-But-2-ene-1,2,3-tricarboxylate <=> (2S,3R)-3-Hydroxybutane-1,2,3-tricarboxylate. (2S,3R)-3-Hydroxybutane-1,2,3-tricarboxylate <=> (Z)-But-2-ene-1,2,3-tricarboxylate + H2O (R04425, EC 4.2.1.99). Catalysed by aconitate hydratase A / 2-methylisocitrate dehydratase: acnB.
  Oxaloacetate <=> L-Aspartate. L-Aspartate + 2-Oxoglutarate <=> Oxaloacetate + L-Glutamate (R00355, EC 2.6.1.1). Catalysed by aspartate aminotransferase: aspC, CDIF630_01495; aspartate aminotransferase: patA.
  CO2 <=> Formylmethanofuran. Formylmethanofuran + 2 Oxidized ferredoxin + H2O <=> Methanofuran + 2 Reduced ferredoxin + CO2 + 2 H+ (R03015, EC 1.2.7.12). Catalysed by formylmethanofuran dehydrogenase subunit E: CDIF630_00293.
  N-Acetyl-L-citrulline <=> L-Citrulline. N-Acetyl-L-citrulline + H2O <=> Acetate + L-Citrulline (R09107, EC 3.5.1.16). Catalysed by acetylornithine deacetylase: argE.
  Anthraniloyl-CoA <=> 2-Methylquinolin-4-ol. Anthraniloyl-CoA + 2 Malonyl-CoA <=> 2-Methylquinolin-4-ol + 3 CO2 + 3 CoA (R12049, EC 2.3.1.-). Catalysed by acyl carrier protein: acpP1 (CDIF630_01202), acpP2 (CDIF630_01332).
  Acetyl-CoA <=> 5-Methyl-5,6,7,8-tetrahydromethanopterin. Acetyl-CoA + 5,6,7,8-Tetrahydromethanopterin <=> CoA + 5-Methyl-5,6,7,8-tetrahydromethanopterin + CO (R09096). Catalysed by acetyl-CoA decarbonylase/synthase, CODH/ACS complex subunit delta: acsD; acetyl-CoA decarbonylase/synthase, CODH/ACS complex subunit gamma: acsC.
  D-Glyceraldehyde 3-phosphate <=> 3-Phospho-D-glycerate. D-Glyceraldehyde 3-phosphate + NADP+ + H2O <=> 3-Phospho-D-glycerate + NADPH + H+ (R01058, EC 1.2.1.9). Catalysed by glyceraldehyde-3-phosphate dehydrogenase (NADP+): gapN (CDIF630_00693).
  Thiamin monophosphate <=> Thiamine. Thiamin monophosphate + H2O <=> Thiamine + Orthophosphate (R02135, EC 3.1.3.100). Catalysed by ribosome biogenesis GTPase / thiamine phosphate phosphatase: CDIF630_02829, rsgA (CDIF630_03668).
  Thiamine <=> Thiamin diphosphate. ATP + Thiamine <=> AMP + Thiamin diphosphate (R00619, EC 2.7.6.2). Catalysed by thiamine pyrophosphokinase: thiN (CDIF630_02827).
  2-trans,6-trans-Farnesal <=> Farnesoic acid. 2-trans,6-trans-Farnesal + NAD+ + H2O <=> Farnesoic acid + NADH + H+ (R08146, EC 1.2.1.3). Catalysed by aldehyde dehydrogenase (NAD+): aldH.
  5,6-Dihydrouracil <=> 3-Ureidopropionate. 5,6-Dihydrouracil + H2O <=> 3-Ureidopropionate (R02269, EC 3.5.2.2). Catalysed by dihydropyrimidinase: CDIF630_02306, CDIF630_03470.
  (R)-5,6-Dihydrothymine <=> (R)-3-Ureidoisobutyrate. (R)-5,6-Dihydrothymine + H2O <=> (R)-3-Ureidoisobutyrate (R03055, EC 3.5.2.2). Catalysed by dihydropyrimidinase: CDIF630_02306, CDIF630_03470.
  Dethiobiotin <=> Biotin. Dethiobiotin + Sulfur donor + 2 S-Adenosyl-L-methionine + 2 e- + 2 H+ <=> Biotin + 2 L-Methionine + 2 5'-Deoxyadenosine (R01078, EC 2.8.1.6). Catalysed by biotin synthase: bioB1 (CDIF630_00422), bioB2 (CDIF630_02386).
  L-Threonine <=> 2-Oxobutanoate. L-Threonine <=> 2-Oxobutanoate + Ammonia (R00996, EC 4.3.1.19). Catalysed by threonine dehydratase: tdcB (CDIF630_02763).
  Luteolin <=> Eriodictyol (R13069). Catalysed by flavone/flavonol reductase: CDIF630_03961.
  Apigenin <=> Naringenin (R13066). Catalysed by flavone/flavonol reductase: CDIF630_03961.
  Ammonia <=> L-Glutamine. ATP + L-Glutamate + Ammonia <=> ADP + Orthophosphate + L-Glutamine (R00253, EC 6.3.1.2). Catalysed by glutamine synthetase: glnA (CDIF630_01499).
  Propanoyl-CoA <=> Propenoyl-CoA. Electron-transferring flavoprotein + Propanoyl-CoA <=> Reduced electron-transferring flavoprotein + Propenoyl-CoA (R04432, EC 1.3.8.1). Catalysed by butyryl-CoA dehydrogenase: bcd.
  Ascorbate <=> L-Ascorbate 6-phosphate. Protein N(pi)-phospho-L-histidine + Ascorbate <=> Protein histidine + L-Ascorbate 6-phosphate (R07671, EC 2.7.1.194). Catalysed by ascorbate PTS system EIIB component: CDIF630_02806, CDIF630_03953; ascorbate PTS system EIIC component: CDIF630_02804, CDIF630_03952.
  L-Ribulose 5-phosphate <=> D-Xylulose 5-phosphate (R05850, EC 5.1.3.4). Catalysed by L-ribulose-5-phosphate 4-epimerase: CDIF630_00107, araD (CDIF630_02513).
  D-Altronate <=> 2-Dehydro-3-deoxy-D-gluconate. D-Altronate <=> 2-Dehydro-3-deoxy-D-gluconate + H2O (R01540, EC 4.2.1.7). Catalysed by altronate dehydratase small subunit: uxaA' (CDIF630_03139), suyA (CDIF630_03288); altronate dehydratase large subunit: uxaA (CDIF630_03140), suyB (CDIF630_03287).
  L-Serine <=> Pyruvate. L-Serine <=> Pyruvate + Ammonia (R00220, EC 4.3.1.17, 4.3.1.19). Catalysed by L-serine dehydratase: sdaB (CDIF630_03517); threonine dehydratase: tdcB.
  S-Adenosyl-L-methionine <=> S-Adenosyl-L-homocysteine. S-Adenosyl-L-methionine + DNA cytosine <=> S-Adenosyl-L-homocysteine + 5-Methylcytosine in DNA (R04858, EC 2.1.1.37). Catalysed by DNA (cytosine-5)-methyltransferase 1: CDIF630_01052, CDIF630_03432.
  UMP <=> UDP. ATP + UMP <=> ADP + UDP (R00158, EC 2.7.4.22). Catalysed by uridylate kinase: pyrH (CDIF630_02369).
  N4-Acetylaminobutanal <=> 4-Acetamidobutanoate. N4-Acetylaminobutanal + NAD+ + H2O <=> 4-Acetamidobutanoate + NADH + H+ (R05050, EC 1.2.1.3). Catalysed by aldehyde dehydrogenase (NAD+): aldH.
  D-Ribulose 5-phosphate <=> D-Arabinose 5-phosphate. D-Arabinose 5-phosphate <=> D-Ribulose 5-phosphate (R01530, EC 5.3.1.13). Catalysed by arabinose-5-phosphate isomerase: kpsF (CDIF630_03312).
  (S)-1-Pyrroline-5-carboxylate <=> L-Proline. L-Proline + NADP+ <=> (S)-1-Pyrroline-5-carboxylate + NADPH + H+ (R01251, EC 1.5.1.2). Catalysed by pyrroline-5-carboxylate reductase: proC1 (CDIF630_01660), proC2 (CDIF630_03581).
  Sulfite <=> Hydrogen sulfide. Hydrogen sulfide + 3 NADP+ + 3 H2O <=> Sulfite + 3 NADPH + 3 H+ (R00858, EC 1.8.1.2). Catalysed by anaerobic sulfite reductase subunit C: asrC (CDIF630_02464); anaerobic sulfite reductase subunit A: asrA (CDIF630_02466); anaerobic sulfite reductase subunit B: asrB (CDIF630_02465).
  1-Acyl-sn-glycerol 3-phosphate <=> Phosphatidate. Phosphatidate + CoA <=> 1-Acyl-sn-glycerol 3-phosphate + Acyl-CoA (R02241, EC 2.3.1.51). Catalysed by 1-acyl-sn-glycerol-3-phosphate acyltransferase: plsC1 (CDIF630_01912), plsC2 (CDIF630_02017).
  Octanoyl-[acp] <=> [Glycine cleavage system H]-N6-octanoyl-L-lysine. Octanoyl-[acp] + Glycine cleavage system H <=> [Glycine cleavage system H]-N6-octanoyl-L-lysine + Acyl-carrier protein (R12428, EC 2.3.1.181). Catalysed by lipoyl(octanoyl) transferase: lipM (CDIF630_00849).
  2,5-Dioxopentanoate <=> 2-Oxoglutarate. 2,5-Dioxopentanoate + NADP+ + H2O <=> 2-Oxoglutarate + NADPH + H+ (R00264, EC 1.2.1.3). Catalysed by aldehyde dehydrogenase (NAD+): aldH.
  (S)-1-Pyrroline-5-carboxylate <=> L-Proline. L-Proline + NAD+ <=> (S)-1-Pyrroline-5-carboxylate + NADH + H+ (R01248, EC 1.5.1.2). Catalysed by pyrroline-5-carboxylate reductase: proC1, proC2.
  1,6-Anhydro-N-acetyl-beta-muramate <=> N-Acetylmuramic acid 6-phosphate. ATP + 1,6-Anhydro-N-acetyl-beta-muramate + H2O <=> ADP + N-Acetylmuramic acid 6-phosphate (R12755, EC 2.7.1.170). Catalysed by anhydro-N-acetylmuramic acid kinase: anmK (CDIF630_03335).
  4-Aminobutanoate <=> Succinate semialdehyde. 4-Aminobutanoate + 2-Oxoglutarate <=> Succinate semialdehyde + L-Glutamate (R01648, EC 2.6.1.19). Catalysed by 4-aminobutyrate aminotransferase: CDIF630_02389.
  Prephenate <=> L-Arogenate. Oxaloacetate + L-Arogenate <=> L-Aspartate + Prephenate (R01731, EC 2.6.1.57). Catalysed by aromatic-amino-acid transaminase: CDIF630_02622.
  alpha-D-Glucose 6-phosphate <=> D-Glucose 1-phosphate. D-Glucose 1-phosphate <=> alpha-D-Glucose 6-phosphate (R00959, EC 5.4.2.2). Catalysed by phosphoglucomutase: pgcA1, pgcA2.
  Phosphatidate <=> CDP-diacylglycerol. CTP + Phosphatidate <=> Diphosphate + CDP-diacylglycerol (R01799, EC 2.7.7.41). Catalysed by phosphatidate cytidylyltransferase: cdsA (CDIF630_02365).
  L-Ornithine <=> D-Ornithine (R00672, EC 5.1.1.10, 5.1.1.12). Catalysed by ornithine racemase: orr (CDIF630_00576); amino-acid racemase: racX, CDIF630_02489.
  L-Arogenate <=> L-Phenylalanine. L-Arogenate <=> L-Phenylalanine + H2O + CO2 (R00691, EC 4.2.1.51). Catalysed by chorismate mutase / prephenate dehydratase: pheA.
  CO <=> Acetyl-CoA. Acetyl-CoA + Tetrahydrosarcinapterin <=> CoA + 5-Methyl-H4SPT + CO (R10219). Catalysed by acetyl-CoA decarbonylase/synthase, CODH/ACS complex subunit delta: acsD; acetyl-CoA decarbonylase/synthase, CODH/ACS complex subunit gamma: acsC.
  Nitrite <=> Ammonia. Ammonia + 2 H2O + 6 Oxidized ferredoxin <=> Nitrite + 6 Reduced ferredoxin + 6 H+ (R00790, EC 1.7.7.1). Catalysed by ferredoxin-nitrite reductase: CDIF630_02674.
  UDP-N-acetyl-alpha-D-glucosamine <=> UDP-N-acetyl-D-mannosamine (R00420, EC 5.1.3.14). Catalysed by UDP-N-acetylglucosamine 2-epimerase (non-hydrolysing): mnaA (CDIF630_01169).
  Ubiquinone + NADH + H+ => Ubiquinol + NAD+. Ubiquinone + NADH + H+ + 4 H+ <=> Ubiquinol + NAD+ + 4 H+ (R11945, EC 7.1.1.2). Catalysed by NADH-quinone oxidoreductase subunit E: CDIF630_03710; NADH-quinone oxidoreductase subunit F: CDIF630_03711; NADH-quinone oxidoreductase subunit G: CDIF630_03712.
  D-Ribose 5-phosphate <=> 5-Phospho-alpha-D-ribose 1-diphosphate. ATP + D-Ribose 5-phosphate <=> AMP + 5-Phospho-alpha-D-ribose 1-diphosphate (R01049, EC 2.7.6.1). Catalysed by ribose-phosphate pyrophosphokinase: prs (CDIF630_03828).
  2-Oxoadipate <=> Glutaryl-CoA. 2-Oxoadipate + CoA + NAD+ <=> Glutaryl-CoA + CO2 + NADH + H+ (R01933, EC 1.2.1.-). Catalysed by dihydrolipoyl dehydrogenase: acoL, lpdA.
  Malonyl-[acyl-carrier protein] + Hexadecanoyl-[acp] <=> 3-Oxostearoyl-[acp]. Hexadecanoyl-[acp] + Malonyl-[acyl-carrier protein] <=> 3-Oxostearoyl-[acp] + Acyl-carrier protein + CO2 (R07762, EC 2.3.1.179). Catalysed by 3-oxoacyl-[acyl-carrier-protein] synthase II: fabF.
  3-Oxostearoyl-[acp] <=> (3R)-3-Hydroxyoctadecanoyl-[acyl-carrier protein]. 3-Oxostearoyl-[acp] + NADPH + H+ <=> (3R)-3-Hydroxyoctadecanoyl-[acyl-carrier protein] + NADP+ (R07763, EC 1.1.1.100). Catalysed by 3-oxoacyl-[acyl-carrier protein] reductase: fabG1, fabG2.
  (3R)-3-Hydroxyoctadecanoyl-[acyl-carrier protein] <=> (2E)-Octadecenoyl-[acp]. (3R)-3-Hydroxyoctadecanoyl-[acyl-carrier protein] <=> (2E)-Octadecenoyl-[acp] + H2O (R07764, EC 2.3.1.-, 4.2.1.-). Catalysed by 3-hydroxyacyl-[acyl-carrier-protein] dehydratase: fabZ.
  (2E)-Octadecenoyl-[acp] <=> Octadecanoyl-[acyl-carrier protein]. (2E)-Octadecenoyl-[acp] + NADH + H+ <=> Octadecanoyl-[acyl-carrier protein] + NAD+ (R07765, EC 1.3.1.9). Catalysed by enoyl-[acyl-carrier protein] reductase II: fabK.
  Octanoic acid <=> [Lipoyl-carrier protein E2]-N6-octanoyl-L-lysine. ATP + Octanoic acid + Lipoyl-carrier protein E2 <=> [Lipoyl-carrier protein E2]-N6-octanoyl-L-lysine + AMP + Diphosphate (R12429, EC 6.3.1.20). Catalysed by lipoate---protein ligase: CDIF630_00108, lplA (CDIF630_01832).
  CoA <=> Acyl-carrier protein. CoA + Apo-[acyl-carrier protein] <=> Adenosine 3',5'-bisphosphate + Acyl-carrier protein (R01625, EC 2.7.8.7). Catalysed by holo-[acyl-carrier protein] synthase: acpS (CDIF630_03777).
  Butanoyl-CoA <=> Acetoacetyl-CoA. Butanoyl-CoA + Acetoacetate <=> Butanoic acid + Acetoacetyl-CoA (R01365, EC 2.8.3.9). Catalysed by acetate CoA/acetoacetate CoA-transferase alpha subunit: ctfA (CDIF630_02931); acetate CoA/acetoacetate CoA-transferase beta subunit: ctfB (CDIF630_02932).
  Acetoacetyl-CoA <=> Acetoacetate. Acetoacetyl-CoA + Acetate <=> Acetoacetate + Acetyl-CoA (R01359, EC 2.8.3.8). Catalysed by acetate CoA/acetoacetate CoA-transferase alpha subunit: ctfA; acetate CoA/acetoacetate CoA-transferase beta subunit: ctfB.
  Acetoacetyl-CoA <=> (S)-3-Hydroxybutanoyl-CoA. (S)-3-Hydroxybutanoyl-CoA + NADP+ <=> Acetoacetyl-CoA + NADPH + H+ (R01976, EC 1.1.1.157). Catalysed by 3-hydroxybutyryl-CoA dehydrogenase: hbd.
  3-Oxopropanoate <=> beta-Alanine. beta-Alanine + 2-Oxoglutarate <=> 3-Oxopropanoate + L-Glutamate (R00908, EC 2.6.1.19). Catalysed by 4-aminobutyrate aminotransferase: CDIF630_02389.
  Propenoyl-CoA <=> Propanoyl-CoA. Propanoyl-CoA + NAD+ <=> Propenoyl-CoA + NADH + H+ (R10161, EC 1.3.1.95). Catalysed by acrylyl-CoA reductase (NADH): acrC (CDIF630_00922).
  Propanoyl-CoA <=> Propanoyl phosphate. Propanoyl-CoA + Orthophosphate <=> Propanoyl phosphate + CoA (R00921, EC 2.3.1.8). Catalysed by putative phosphotransacetylase: eutD, CDIF630_02937.
  L-Glutamate <=> L-Glutamine. L-Glutamine + H2O <=> L-Glutamate + Ammonia (R00256, EC 3.5.1.2, 6.3.5.5). Catalysed by glutaminase: glsA (CDIF630_00671); carbamoyl-phosphate synthase large subunit: carB1, carB2; carbamoyl-phosphate synthase small subunit: carA1, carA2.
  2-Oxoglutaramate <=> 2-Oxoglutarate. 2-Oxoglutaramate + H2O <=> 2-Oxoglutarate + Ammonia (R00269, EC 3.5.1.3). Catalysed by omega-amidase: CDIF630_00615.
  L-Glutamate <=> D-Glutamate (R00260, EC 5.1.1.3). Catalysed by glutamate racemase: murI (CDIF630_03882).
  2-Oxoglutarate <=> L-Glutamate. 2 L-Glutamate + NADP+ <=> L-Glutamine + 2-Oxoglutarate + NADPH + H+ (R00114, EC 1.4.1.13). Catalysed by glutamate synthase (NADPH) small chain: nfnB.
  2-Oxoglutarate <=> L-Glutamate. L-Glutamate + NAD+ + H2O <=> 2-Oxoglutarate + Ammonia + NADH + H+ (R00243, EC 1.4.1.2). Catalysed by glutamate dehydrogenase: gluD (CDIF630_00301).
  (4R)-4-Hydroxy-2-oxoglutarate <=> L-erythro-4-Hydroxyglutamate. L-erythro-4-Hydroxyglutamate + 2-Oxoglutarate <=> (4R)-4-Hydroxy-2-oxoglutarate + L-Glutamate (R05052, EC 2.6.1.1). Catalysed by aspartate aminotransferase: aspC, CDIF630_01495; aspartate aminotransferase: patA.
  Pyridoxine <=> Pyridoxine phosphate. ATP + Pyridoxine <=> ADP + Pyridoxine phosphate (R01909, EC 2.7.1.35). Catalysed by pyridoxine kinase: CDIF630_01509.
  Glycine <=> L-Threonine. L-Threonine <=> Glycine + Acetaldehyde (R00751, EC 4.1.2.48). Catalysed by threonine aldolase: ltaE (CDIF630_02845).
  Ammonia <=> Hydroxylamine. Ammonia + NAD+ + H2O <=> Hydroxylamine + NADH + H+ (R00143, EC 1.7.99.1). Catalysed by hydroxylamine reductase: hcp (CDIF630_02400).
  alpha-Aminopropiononitrile <=> Alanine. alpha-Aminopropiononitrile + 2 H2O <=> Alanine + Ammonia (R03542, EC 3.5.5.1). Catalysed by nitrilase: nit (CDIF630_03109).
  gamma-Amino-gamma-cyanobutanoate <=> Glutamate. gamma-Amino-gamma-cyanobutanoate + 2 H2O <=> Glutamate + Ammonia (R01887, EC 3.5.5.1). Catalysed by nitrilase: nit.
  Acetate <=> Acetyl-CoA. ATP + Acetate + CoA <=> ADP + Acetyl-CoA + Orthophosphate (R00229, EC 6.2.1.13). Catalysed by acetate---CoA ligase (ADP-forming): CDIF630_02428.
  Acetaldehyde <=> Acetate. Acetaldehyde + NAD+ + H2O <=> Acetate + NADH + H+ (R00710, EC 1.2.1.3). Catalysed by aldehyde dehydrogenase (NAD+): aldH.
  Acetaldehyde <=> Phosphonoacetaldehyde. Phosphonoacetaldehyde + H2O <=> Acetaldehyde + Orthophosphate (R00747, EC 3.11.1.1). Catalysed by phosphonoacetaldehyde hydrolase: phnXW (CDIF630_03116).
  Methylphosphonate <=> alpha-D-Ribose 1-methylphosphonate 5-triphosphate. ATP + Methylphosphonate <=> alpha-D-Ribose 1-methylphosphonate 5-triphosphate + Adenine (R10185, EC 2.7.8.37). Catalysed by alpha-D-ribose 1-methylphosphonate 5-triphosphate synthase subunit PhnL: phnL (CDIF630_03847); alpha-D-ribose 1-methylphosphonate 5-triphosphate synthase subunit PhnI: phnI (CDIF630_03850); alpha-D-ribose 1-methylphosphonate 5-triphosphate synthase subunit PhnH: phnH (CDIF630_03851); alpha-D-ribose 1-methylphosphonate 5-triphosphate synthase subunit PhnG: phnG (CDIF630_03852).
  alpha-D-Ribose 1-methylphosphonate 5-triphosphate <=> alpha-D-Ribose 1-methylphosphonate 5-phosphate. alpha-D-Ribose 1-methylphosphonate 5-triphosphate + H2O <=> alpha-D-Ribose 1-methylphosphonate 5-phosphate + Diphosphate (R10186, EC 3.6.1.63). Catalysed by alpha-D-ribose 1-methylphosphonate 5-triphosphate diphosphatase: phnM (CDIF630_03846).
  alpha-D-Ribose 1-methylphosphonate 5-phosphate <=> alpha-D-Ribose 1,2-cyclic phosphate 5-phosphate. alpha-D-Ribose 1-methylphosphonate 5-phosphate + S-Adenosyl-L-methionine + Reduced acceptor <=> alpha-D-Ribose 1,2-cyclic phosphate 5-phosphate + Methane + L-Methionine + 5'-Deoxyadenosine + Acceptor (R10204, EC 4.7.1.1). Catalysed by alpha-D-ribose 1-methylphosphonate 5-phosphate C-P lyase: phnJ (CDIF630_03849).
  alpha-D-Ribose 1,2-cyclic phosphate 5-phosphate <=> D-Ribose 1,5-bisphosphate. alpha-D-Ribose 1,2-cyclic phosphate 5-phosphate + H2O <=> D-Ribose 1,5-bisphosphate (R10205, EC 3.1.4.55). Catalysed by phosphoribosyl 1,2-cyclic phosphate phosphodiesterase: CDIF630_00805.
  (S)-Lactate <=> (R)-Lactate (R01450, EC 5.1.2.1). Catalysed by lactate racemase: larA (CDIF630_01318).
  Pyruvate <=> Acetyl-CoA. Acetyl-CoA + Formate <=> CoA + Pyruvate (R00212, EC 2.3.1.54). Catalysed by formate C-acetyltransferase: plfB (CDIF630_00877).
  Pyruvate <=> (S)-Lactate. (S)-Lactate + NAD+ <=> Pyruvate + NADH + H+ (R00703, EC 1.1.1.27). Catalysed by L-lactate dehydrogenase: ldh (CDIF630_02396).
  Pyruvate <=> (R)-Lactate. (R)-Lactate + NAD+ <=> Pyruvate + NADH + H+ (R00704, EC 1.1.1.28). Catalysed by D-lactate dehydrogenase: ldhA (CDIF630_00522).
  Pyruvate <=> L-Cysteine. L-Cysteine + H2O <=> Hydrogen sulfide + Pyruvate + Ammonia (R00782, EC 4.4.1.13). Catalysed by cysteine-S-conjugate beta-lyase: patB1, patB2, CDIF630_02995, malY, patB3.
  L-Cystine <=> Thiocysteine. L-Cystine + H2O <=> Pyruvate + Ammonia + Thiocysteine (R02408, EC 4.4.1.13). Catalysed by cysteine-S-conjugate beta-lyase: patB1, patB2, CDIF630_02995, malY, patB3.
  L-Cysteate <=> 3-Sulfopyruvate. L-Cysteate + 2-Oxoglutarate <=> 3-Sulfopyruvate + L-Glutamate (R02433, EC 2.6.1.1). Catalysed by aspartate aminotransferase: aspC, CDIF630_01495; aspartate aminotransferase: patA.
  D-Alanine <=> D-Alanyl-D-alanine. ATP + 2 D-Alanine <=> ADP + Orthophosphate + D-Alanyl-D-alanine (R01150, EC 6.3.2.4). Catalysed by D-alanine-D-alanine ligase: ddl (CDIF630_01569).
  D-Alanine <=> O-D-Alanyl-poly(ribitol phosphate). ATP + D-Alanine + Poly(ribitol phosphate) <=> AMP + Diphosphate + O-D-Alanyl-poly(ribitol phosphate) (R02718, EC 6.1.1.13). Catalysed by D-alanine--poly(phosphoribitol) ligase subunit 1: dltA (CDIF630_03120); D-alanine--poly(phosphoribitol) ligase subunit 2: dltC (CDIF630_03118).
  Pyruvate <=> Mercaptopyruvate. Mercaptopyruvate + Thioredoxin <=> Hydrogen sulfide + Pyruvate + Thioredoxin disulfide (R03105, EC 2.8.1.2). Catalysed by thiosulfate/3-mercaptopyruvate sulfurtransferase: sseA1 (CDIF630_01703).
  L-Cysteine <=> D-Cysteine (R00903, EC 5.1.1.10). Catalysed by amino-acid racemase: racX, CDIF630_02489.
  3-Sulfinylpyruvate <=> 3-Sulfino-L-alanine. 3-Sulfino-L-alanine + 2-Oxoglutarate <=> 3-Sulfinylpyruvate + L-Glutamate (R02619, EC 2.6.1.1). Catalysed by aspartate aminotransferase: aspC, CDIF630_01495; aspartate aminotransferase: patA.
  3-Sulfino-L-alanine <=> Sulfur dioxide. 3-Sulfino-L-alanine <=> L-Alanine + Sulfur dioxide (R00863, EC 4.1.1.12). Catalysed by aspartate 4-decarboxylase: aspD (CDIF630_02764).
  L-Cysteine + [Enzyme]-cysteine <=> [Enzyme]-S-sulfanylcysteine. [Enzyme]-cysteine + L-Cysteine <=> [Enzyme]-S-sulfanylcysteine + L-Alanine (R07460, EC 2.8.1.7). Catalysed by cysteine desulfurase: iscS1 (CDIF630_00871), iscS2 (CDIF630_01432).
  Pyruvate <=> (R)-Lactate. (R)-Lactate + 2 NAD+ + 2 Reduced ferredoxin <=> Pyruvate + 2 NADH + 2 Oxidized ferredoxin (R13049, EC 1.1.1.436). Catalysed by lactate dehydrogenase (NAD+,ferredoxin) subunit LctD: CDIF630_01321; lactate dehydrogenase (NAD+,ferredoxin) subunit LctC: etfA4 (CDIF630_01320); lactate dehydrogenase (NAD+,ferredoxin) subunit LctB: etfB4 (CDIF630_01319).
  Pyruvate <=> (S)-Lactate. (S)-Lactate + 2 NAD+ + 2 Reduced ferredoxin <=> Pyruvate + 2 NADH + 2 Oxidized ferredoxin (R13050, EC 1.1.1.436). Catalysed by lactate dehydrogenase (NAD+,ferredoxin) subunit LctD: CDIF630_01321; lactate dehydrogenase (NAD+,ferredoxin) subunit LctC: etfA4; lactate dehydrogenase (NAD+,ferredoxin) subunit LctB: etfB4.
  Mercaptopyruvate <=> L-Cysteine. L-Cysteine + 2-Oxoglutarate <=> Mercaptopyruvate + Glutamate (R00896, EC 2.6.1.1). Catalysed by aspartate aminotransferase: aspC, CDIF630_01495; aspartate aminotransferase: patA.
  Phosphoenolpyruvate <=> Pyruvate. Nucleoside triphosphate + Pyruvate <=> NDP + Phosphoenolpyruvate (R02320, EC 2.7.1.40). Catalysed by pyruvate kinase: pyk.
  Oxaloacetate <=> L-Aspartate. L-Aspartate + H2O + Oxygen <=> Oxaloacetate + Ammonia + Hydrogen peroxide (R00357, EC 1.4.3.16). Catalysed by L-aspartate oxidase: nadB.
  L-Threonine <=> L-Threonine O-3-phosphate. L-Threonine + ATP <=> L-Threonine O-3-phosphate + ADP (R06531, EC 2.7.1.177). Catalysed by L-threonine kinase: pduX (CDIF630_03739).
  L-Threonine O-3-phosphate <=> D-1-Aminopropan-2-ol O-phosphate. L-Threonine O-3-phosphate <=> D-1-Aminopropan-2-ol O-phosphate + CO2 (R06530, EC 4.1.1.81). Catalysed by threonine-phosphate decarboxylase: cobD1 (CDIF630_02947), cobD2 (CDIF630_03740).
  2-Oxoglutarate <=> Succinyl-CoA. 2-Oxoglutarate + CoA + NAD+ <=> Succinyl-CoA + CO2 + NADH + H+ (R08549, EC 1.2.1.105). Catalysed by dihydrolipoyl dehydrogenase: acoL, lpdA.
  D-Glutamate <=> D-Glutamine. D-Glutamine + H2O <=> D-Glutamate + Ammonia (R01579, EC 3.5.1.2). Catalysed by glutaminase: glsA.
  L-Glutamine <=> D-Glutamine (R00579, EC 5.1.1.10). Catalysed by amino-acid racemase: racX, CDIF630_02489.
  5'-Methylthioadenosine <=> 5'-S-Methyl-5'-thioinosine. 5'-Methylthioadenosine + H2O <=> 5'-S-Methyl-5'-thioinosine + Ammonia (R09660, EC 3.5.4.31). Catalysed by 5-methylthioadenosine/S-adenosylhomocysteine deaminase: CDIF630_02305, CDIF630_02312.
  4-Hydroxybutanoic acid <=> Succinate semialdehyde. 4-Hydroxybutanoic acid + NAD+ <=> Succinate semialdehyde + NADH + H+ (R01644, EC 1.1.1.61). Catalysed by 4-hydroxybutyrate dehydrogenase: gbd (CDIF630_02577).
  4-Hydroxybutanoic acid <=> 4-Hydroxybutyryl-CoA. 4-Hydroxybutanoic acid + Acetyl-CoA <=> 4-Hydroxybutyryl-CoA + Acetate (R05336, EC 2.8.3.-). Catalysed by 4-hydroxybutyrate CoA-transferase: cat2 (CDIF630_02578).
  2-Methylpropanoyl-CoA <=> 2-Methylprop-2-enoyl-CoA. 2-Methylpropanoyl-CoA + Acceptor <=> 2-Methylprop-2-enoyl-CoA + Reduced acceptor (R02661, EC 1.3.8.1). Catalysed by butyryl-CoA dehydrogenase: bcd.
  (S)-Methylmalonate semialdehyde <=> Methylmalonate. (S)-Methylmalonate semialdehyde + NAD+ + H2O <=> Methylmalonate + NADH + H+ (R03869, EC 1.2.1.3). Catalysed by aldehyde dehydrogenase (NAD+): aldH.

Name of this pathway: Metabolic pathways - Clostridioides difficile 630
KEGG pathway pdc01100
